Transport, periplasmatic in Escherichia coli FVEC1302 (part 1 of 6)
Subsystem of AGORA2 Escherichia coli FVEC1302, a genome-scale metabolic model of Escherichia coli FVEC1302, version 2.01. It holds 1154 reactions.

reaction | equation | compartment | EC | gene rule | PMID
1,5-Diaminopentane diffusion extracellular to periplasm | 1,5-Diaminopentane [extracellular space] ⇌ 1,5-Diaminopentane [periplasm] | several | - | - | -
Lysine/Cadaverine antiporter, periplasmatic | 1,5-Diaminopentane [cytosol] + H+ [periplasm] + L-lysine [periplasm] ⇌ 1,5-Diaminopentane [periplasm] + H+ [cytosol] + L-lysine [cytosol] | several | - | - | -
L-lysine reversible transport via proton symport, periplasmatic | H+ [periplasm] + L-lysine [periplasm] ⇌ H+ [cytosol] + L-lysine [cytosol] | several | - | - | -
L-lysine transport out via proton antiport (cytoplasm to extracellular), periplasmatic | H+ [periplasm] + L-lysine [cytosol] → H+ [cytosol] + L-lysine [periplasm] | several | - | - | -
L-lysine diffusion extracellular to periplasm | L-lysine [extracellular space] ⇌ L-lysine [periplasm] | several | - | - | -
1,5-Diaminopentane (cadaverine) export, periplasmatic | 1,5-Diaminopentane [cytosol] → 1,5-Diaminopentane [periplasm] | several | - | - | -
1-hydroxy S-ibuprofen-glucuronide diffusion extracellular to periplasm | 1-hydroxy S-ibuprofen-glucuronide [extracellular space] ⇌ 1-hydroxy S-ibuprofen-glucuronide [periplasm] | several | - | - | -
Glucuronate transport in via proton symport (in),1-hydroxy S-ibuprofen-glucuronide, periplasmatic | 1-hydroxy S-ibuprofen-glucuronide [periplasm] + H+ [periplasm] → 1-hydroxy S-ibuprofen-glucuronide [cytosol] + H+ [cytosol] | several | - | - | -
beta-glucuronidase reaction product export,1-hydroxy S-ibuprofen, periplasmatic | 1-hydroxy S-ibuprofen [cytosol] → 1-hydroxy S-ibuprofen [periplasm] | several | - | - | -
1-hydroxy S-ibuprofen diffusion extracellular to periplasm | 1-hydroxy S-ibuprofen [extracellular space] ⇌ 1-hydroxy S-ibuprofen [periplasm] | several | - | - | -
1-OH-midazolam-glucuronide diffusion extracellular to periplasm | 1-OH-midazolam-glucuronide [extracellular space] ⇌ 1-OH-midazolam-glucuronide [periplasm] | several | - | - | -
Glucuronate transport in via proton symport 1-OH-midazolam-glucuronide, periplasmatic | 1-OH-midazolam-glucuronide [periplasm] + H+ [periplasm] → 1-OH-midazolam-glucuronide [cytosol] + H+ [cytosol] | several | - | - | -
beta-glucuronidase reaction product export 1-OH-midazolam, periplasmatic | 1-OH-midazolam [cytosol] → 1-OH-midazolam [periplasm] | several | - | - | -
1-OH-midazolam diffusion extracellular to periplasm | 1-OH-midazolam [extracellular space] ⇌ 1-OH-midazolam [periplasm] | several | - | - | -
2-Dehydro-3-deoxy-D-gluconate diffusion extracellular to periplasm | 2-Dehydro-3-deoxy-D-gluconate [extracellular space] ⇌ 2-Dehydro-3-deoxy-D-gluconate [periplasm] | several | - | - | -
2-dehydro-3-deoxy-D-gluconate transport via proton symport, reversible, periplasmatic | 2-Dehydro-3-deoxy-D-gluconate [periplasm] + H+ [periplasm] ⇌ 2-Dehydro-3-deoxy-D-gluconate [cytosol] + H+ [cytosol] | several | - | - | -
2-Demethylmenaquinone 8 diffusion extracellular to periplasm | 2-Demethylmenaquinone 8 [extracellular space] ⇌ 2-Demethylmenaquinone 8 [periplasm] | several | - | - | -
2-Demethylmenaquinone 8 uptake via ABC transporter, periplasmatic | 2-Demethylmenaquinone 8 [periplasm] + ATP [cytosol] + H2O [cytosol] → 2-Demethylmenaquinone 8 [cytosol] + ADP [cytosol] + H+ [cytosol] + phosphate [cytosol] | several | - | - | -
2-hydroxy-atorvastatin-acyl-glucuronide diffusion extracellular to periplasm | 2-hydroxy-atorvastatin-acyl-glucuronide [extracellular space] ⇌ 2-hydroxy-atorvastatin-acyl-glucuronide [periplasm] | several | - | - | -
Glucuronate transport in via proton symport 2-hydroxy-atorvastatin-acyl-glucuronide, periplasmatic | 2-hydroxy-atorvastatin-acyl-glucuronide [periplasm] + H+ [periplasm] → 2-hydroxy-atorvastatin-acyl-glucuronide [cytosol] + H+ [cytosol] | several | - | - | -
beta-glucuronidase reaction product export 2-hydroxy-atorvastatin-acid / ortho-hydroxy-atorvastatin acid, periplasmatic | 2-hydroxy-atorvastatin-acid / ortho-hydroxy-atorvastatin acid [cytosol] → 2-hydroxy-atorvastatin-acid / ortho-hydroxy-atorvastatin acid [periplasm] | several | - | - | -
2-hydroxy-atorvastatin-acid / ortho-hydroxy-atorvastatin acid diffusion extracellular to periplasm | 2-hydroxy-atorvastatin-acid / ortho-hydroxy-atorvastatin acid [extracellular space] ⇌ 2-hydroxy-atorvastatin-acid / ortho-hydroxy-atorvastatin acid [periplasm] | several | - | - | -
2-hydroxy-atorvastatin-lactone-glucuronide diffusion extracellular to periplasm | 2-hydroxy-atorvastatin-lactone-glucuronide [extracellular space] ⇌ 2-hydroxy-atorvastatin-lactone-glucuronide [periplasm] | several | - | - | -
Glucuronate transport in via proton symport 2-hydroxy-atorvastatin-lactone-glucuronide, periplasmatic | 2-hydroxy-atorvastatin-lactone-glucuronide [periplasm] + H+ [periplasm] → 2-hydroxy-atorvastatin-lactone-glucuronide [cytosol] + H+ [cytosol] | several | - | - | -
beta-glucuronidase reaction product export 2-hydroxy-atorvastatin-lactone / ortho-hydroxy-atorvastatin lactone, periplasmatic | 2-hydroxy-atorvastatin-lactone / ortho-hydroxy-atorvastatin lactone [cytosol] → 2-hydroxy-atorvastatin-lactone / ortho-hydroxy-atorvastatin lactone [periplasm] | several | - | - | -
2-hydroxy-atorvastatin-lactone / ortho-hydroxy-atorvastatin lactone diffusion extracellular to periplasm | 2-hydroxy-atorvastatin-lactone / ortho-hydroxy-atorvastatin lactone [extracellular space] ⇌ 2-hydroxy-atorvastatin-lactone / ortho-hydroxy-atorvastatin lactone [periplasm] | several | - | - | -
2-hydroxy S-ibuprofen-glucuronide diffusion extracellular to periplasm | 2-hydroxy S-ibuprofen-glucuronide [extracellular space] ⇌ 2-hydroxy S-ibuprofen-glucuronide [periplasm] | several | - | - | -
Glucuronate transport in via proton symport (in),2-hydroxy S-ibuprofen-glucuronide, periplasmatic | 2-hydroxy S-ibuprofen-glucuronide [periplasm] + H+ [periplasm] → 2-hydroxy S-ibuprofen-glucuronide [cytosol] + H+ [cytosol] | several | - | - | -
beta-glucuronidase reaction product export,2-hydroxy-S-ibuprofen, periplasmatic | 2-hydroxy-S-ibuprofen [cytosol] → 2-hydroxy-S-ibuprofen [periplasm] | several | - | - | -
2-hydroxy-S-ibuprofen diffusion extracellular to periplasm | 2-hydroxy-S-ibuprofen [extracellular space] ⇌ 2-hydroxy-S-ibuprofen [periplasm] | several | - | - | -
2-Oxobutanoate diffusion extracellular to periplasm | 2-Oxobutanoate [extracellular space] ⇌ 2-Oxobutanoate [periplasm] | several | - | - | -
2-Oxobutanoate transport via proton symport, reversible, periplasmatic | 2-Oxobutanoate [periplasm] + H+ [periplasm] ⇌ 2-Oxobutanoate [cytosol] + H+ [cytosol] | several | - | - | -
2-Hydroxy Carbamazepine Glucuronide diffusion extracellular to periplasm | 2-Hydroxy Carbamazepine Glucuronide [extracellular space] ⇌ 2-Hydroxy Carbamazepine Glucuronide [periplasm] | several | - | - | -
Glucuronate transport in via proton symport 2-Hydroxy Carbamazepine Glucuronide, periplasmatic | 2-Hydroxy Carbamazepine Glucuronide [periplasm] + H+ [periplasm] → 2-Hydroxy Carbamazepine Glucuronide [cytosol] + H+ [cytosol] | several | - | - | -
beta-glucuronidase reaction product export 2-Hydroxycarbamazepine, periplasmatic | 2-Hydroxycarbamazepine [cytosol] → 2-Hydroxycarbamazepine [periplasm] | several | - | - | -
2-Hydroxycarbamazepine diffusion extracellular to periplasm | 2-Hydroxycarbamazepine [extracellular space] ⇌ 2-Hydroxycarbamazepine [periplasm] | several | - | - | -
2-Hydroxymetronidazole Glucuronide diffusion extracellular to periplasm | 2-Hydroxymetronidazole Glucuronide [extracellular space] ⇌ 2-Hydroxymetronidazole Glucuronide [periplasm] | several | - | - | -
Glucuronate transport in via proton symport 2-Hydroxymetronidazole Glucuronide, periplasmatic | 2-Hydroxymetronidazole Glucuronide [periplasm] + H+ [periplasm] → 2-Hydroxymetronidazole Glucuronide [cytosol] + H+ [cytosol] | several | - | - | -
beta-glucuronidase reaction product export 2-Hydroxymetronidazole, periplasmatic | 2-Hydroxymetronidazole [cytosol] → 2-Hydroxymetronidazole [periplasm] | several | - | - | -
2-Hydroxymetronidazole diffusion extracellular to periplasm | 2-Hydroxymetronidazole [extracellular space] ⇌ 2-Hydroxymetronidazole [periplasm] | several | - | - | -
(3,4-dihydroxyphenyl)acetate diffusion extracellular to periplasm | (3,4-dihydroxyphenyl)acetate [extracellular space] ⇌ (3,4-dihydroxyphenyl)acetate [periplasm] | several | - | - | -
(3,4-dihydroxyphenyl)acetate transport in via proton symport reversible, periplasmatic | (3,4-dihydroxyphenyl)acetate [periplasm] + H+ [periplasm] ⇌ (3,4-dihydroxyphenyl)acetate [cytosol] + H+ [cytosol] | several | - | - | -
L-dopa diffusion extracellular to periplasm | L-dopa [extracellular space] ⇌ L-dopa [periplasm] | several | - | - | -
L-Dopa/Dopamine antiport, periplasmatic | L-dopa [periplasm] + Dopamine [cytosol] ⇌ L-dopa [cytosol] + Dopamine [periplasm] | several | - | - | -
Dopamine diffusion extracellular to periplasm | Dopamine [extracellular space] ⇌ Dopamine [periplasm] | several | - | - | -
3-hydroxy S-ibuprofen-glucuronide diffusion extracellular to periplasm | 3-hydroxy S-ibuprofen-glucuronide [extracellular space] ⇌ 3-hydroxy S-ibuprofen-glucuronide [periplasm] | several | - | - | -
Glucuronate transport in via proton symport (in),3-hydroxy S-ibuprofen-glucuronide, periplasmatic | 3-hydroxy S-ibuprofen-glucuronide [periplasm] + H+ [periplasm] → 3-hydroxy S-ibuprofen-glucuronide [cytosol] + H+ [cytosol] | several | - | - | -
beta-glucuronidase reaction product export,3-hydroxy S-ibuprofen, periplasmatic | 3-hydroxy S-ibuprofen [cytosol] → 3-hydroxy S-ibuprofen [periplasm] | several | - | - | -
3-hydroxy S-ibuprofen diffusion extracellular to periplasm | 3-hydroxy S-ibuprofen [extracellular space] ⇌ 3-hydroxy S-ibuprofen [periplasm] | several | - | - | -
3-Hydroxyphenylacetate diffusion extracellular to periplasm | 3-Hydroxyphenylacetate [extracellular space] ⇌ 3-Hydroxyphenylacetate [periplasm] | several | - | - | -
3-Hydroxyphenylacetate transport in via proton symport reversible, periplasmatic | 3-Hydroxyphenylacetate [periplasm] + H+ [periplasm] ⇌ 3-Hydroxyphenylacetate [cytosol] + H+ [cytosol] | several | - | - | -
beta-glucuronidase reaction product export 3-methoxy-acetaminophen, periplasmatic | 3-methoxy-acetaminophen [cytosol] → 3-methoxy-acetaminophen [periplasm] | several | - | - | -
3-methoxy-acetaminophen diffusion extracellular to periplasm | 3-methoxy-acetaminophen [extracellular space] ⇌ 3-methoxy-acetaminophen [periplasm] | several | - | - | -
3-Hydroxy Carbamazepine Glucuronide diffusion extracellular to periplasm | 3-Hydroxy Carbamazepine Glucuronide [extracellular space] ⇌ 3-Hydroxy Carbamazepine Glucuronide [periplasm] | several | - | - | -
Glucuronate transport in via proton symport 3-Hydroxy Carbamazepine Glucuronide, periplasmatic | 3-Hydroxy Carbamazepine Glucuronide [periplasm] + H+ [periplasm] → 3-Hydroxy Carbamazepine Glucuronide [cytosol] + H+ [cytosol] | several | - | - | -
beta-glucuronidase reaction product export 3-Hydroxycarbamazepine, periplasmatic | 3-Hydroxycarbamazepine [cytosol] → 3-Hydroxycarbamazepine [periplasm] | several | - | - | -
3-Hydroxycarbamazepine diffusion extracellular to periplasm | 3-Hydroxycarbamazepine [extracellular space] ⇌ 3-Hydroxycarbamazepine [periplasm] | several | - | - | -
3-Hydroxydesloratadine Glucuronide diffusion extracellular to periplasm | 3-Hydroxydesloratadine Glucuronide [extracellular space] ⇌ 3-Hydroxydesloratadine Glucuronide [periplasm] | several | - | - | -
Glucuronate transport in via proton symport 3-Hydroxydesloratadine Glucuronide, periplasmatic | 3-Hydroxydesloratadine Glucuronide [periplasm] + H+ [periplasm] → 3-Hydroxydesloratadine Glucuronide [cytosol] + H+ [cytosol] | several | - | - | -
beta-glucuronidase reaction product export 3-Hydroxydesloratadine, periplasmatic | 3-Hydroxydesloratadine [cytosol] → 3-Hydroxydesloratadine [periplasm] | several | - | - | -
3-Hydroxydesloratadine diffusion extracellular to periplasm | 3-Hydroxydesloratadine [extracellular space] ⇌ 3-Hydroxydesloratadine [periplasm] | several | - | - | -
3-Hydroxy N-Desethylamiodarone Glucuronide (3-Hydroxy_MDEA_Glc) (M15) diffusion extracellular to periplasm | 3-Hydroxy N-Desethylamiodarone Glucuronide (3-Hydroxy_MDEA_Glc) (M15) [extracellular space] ⇌ 3-Hydroxy N-Desethylamiodarone Glucuronide (3-Hydroxy_MDEA_Glc) (M15) [periplasm] | several | - | - | -
Glucuronate transport in via proton symport 3-Hydroxy N-Desethylamiodarone Glucuronide (3-Hydroxy_MDEA_Glc) (M15), periplasmatic | 3-Hydroxy N-Desethylamiodarone Glucuronide (3-Hydroxy_MDEA_Glc) (M15) [periplasm] + H+ [periplasm] → 3-Hydroxy N-Desethylamiodarone Glucuronide (3-Hydroxy_MDEA_Glc) (M15) [cytosol] + H+ [cytosol] | several | - | - | -
beta-glucuronidase reaction product export 3-Hydroxy N-Desethylamiodarone (3-Hydroxy_MDEA) (M8), periplasmatic | 3-Hydroxy N-Desethylamiodarone (3-Hydroxy_MDEA) (M8) [cytosol] → 3-Hydroxy N-Desethylamiodarone (3-Hydroxy_MDEA) (M8) [periplasm] | several | - | - | -
3-Hydroxy N-Desethylamiodarone (3-Hydroxy_MDEA) (M8) diffusion extracellular to periplasm | 3-Hydroxy N-Desethylamiodarone (3-Hydroxy_MDEA) (M8) [extracellular space] ⇌ 3-Hydroxy N-Desethylamiodarone (3-Hydroxy_MDEA) (M8) [periplasm] | several | - | - | -
3-Hydroxymorphinan O-Glucuronide diffusion extracellular to periplasm | 3-Hydroxymorphinan O-Glucuronide [extracellular space] ⇌ 3-Hydroxymorphinan O-Glucuronide [periplasm] | several | - | - | -
Glucuronate transport in via proton symport 3-Hydroxymorphinan O-Glucuronide, periplasmatic | 3-Hydroxymorphinan O-Glucuronide [periplasm] + H+ [periplasm] → 3-Hydroxymorphinan O-Glucuronide [cytosol] + H+ [cytosol] | several | - | - | -
beta-glucuronidase reaction product export 3-Hydroxymorphinan, periplasmatic | 3-Hydroxymorphinan [cytosol] → 3-Hydroxymorphinan [periplasm] | several | - | - | -
3-Hydroxymorphinan diffusion extracellular to periplasm | 3-Hydroxymorphinan [extracellular space] ⇌ 3-Hydroxymorphinan [periplasm] | several | - | - | -
4-Aminobutanoate diffusion extracellular to periplasm | 4-Aminobutanoate [extracellular space] ⇌ 4-Aminobutanoate [periplasm] | several | - | - | -
4-aminobutyrate reversible transport in via proton symport, irreversible, periplasmatic | 4-Aminobutanoate [periplasm] + H+ [periplasm] → 4-Aminobutanoate [cytosol] + H+ [cytosol] | several | - | - | -
4-aminobutyrate/glutamate antiport, periplasmatic | 4-Aminobutanoate [cytosol] + L-glutamate [periplasm] ⇌ 4-Aminobutanoate [periplasm] + L-glutamate [cytosol] | several | - | - | -
4-Aminobenzoate diffusion extracellular to periplasm | 4-Aminobenzoate [extracellular space] ⇌ 4-Aminobenzoate [periplasm] | several | - | - | -
4-aminobenzoic acid transport via proton symport, periplasmatic | 4-Aminobenzoate [periplasm] + H+ [periplasm] → 4-Aminobenzoate [cytosol] + H+ [cytosol] | several | - | - | -
4-Dehydroxytempol 1-O-Glucuronide diffusion extracellular to periplasm | 4-Dehydroxytempol 1-O-Glucuronide [extracellular space] ⇌ 4-Dehydroxytempol 1-O-Glucuronide [periplasm] | several | - | - | -
Glucuronate transport in via proton symport 4-Dehydroxytempol 1-O-Glucuronide, periplasmatic | 4-Dehydroxytempol 1-O-Glucuronide [periplasm] + H+ [periplasm] → 4-Dehydroxytempol 1-O-Glucuronide [cytosol] + H+ [cytosol] | several | - | - | -
beta-glucuronidase reaction product export 4-Dehydroxytempol, periplasmatic | 4-Dehydroxytempol [cytosol] → 4-Dehydroxytempol [periplasm] | several | - | - | -
4-Dehydroxytempol diffusion extracellular to periplasm | 4-Dehydroxytempol [extracellular space] ⇌ 4-Dehydroxytempol [periplasm] | several | - | - | -
4-OH-midazolam-glucuronide diffusion extracellular to periplasm | 4-OH-midazolam-glucuronide [extracellular space] ⇌ 4-OH-midazolam-glucuronide [periplasm] | several | - | - | -
Glucuronate transport in via proton symport 4-OH-midazolam-glucuronide, periplasmatic | 4-OH-midazolam-glucuronide [periplasm] + H+ [periplasm] → 4-OH-midazolam-glucuronide [cytosol] + H+ [cytosol] | several | - | - | -
beta-glucuronidase reaction product export 4-OH-midazolam, periplasmatic | 4-OH-midazolam [cytosol] → 4-OH-midazolam [periplasm] | several | - | - | -
4-OH-midazolam diffusion extracellular to periplasm | 4-OH-midazolam [extracellular space] ⇌ 4-OH-midazolam [periplasm] | several | - | - | -
4-Hydroxydiclofenac Glucuronide diffusion extracellular to periplasm | 4-Hydroxydiclofenac Glucuronide [extracellular space] ⇌ 4-Hydroxydiclofenac Glucuronide [periplasm] | several | - | - | -
Glucuronate transport in via proton symport 4-Hydroxydiclofenac Glucuronide, periplasmatic | 4-Hydroxydiclofenac Glucuronide [periplasm] + H+ [periplasm] → 4-Hydroxydiclofenac Glucuronide [cytosol] + H+ [cytosol] | several | - | - | -
beta-glucuronidase reaction product export 4-Hydroxydiclofenac, periplasmatic | 4-Hydroxydiclofenac [cytosol] → 4-Hydroxydiclofenac [periplasm] | several | - | - | -
4-Hydroxydiclofenac diffusion extracellular to periplasm | 4-Hydroxydiclofenac [extracellular space] ⇌ 4-Hydroxydiclofenac [periplasm] | several | - | - | -
4-Hydroxybenzyl Ketoprofen Glucuronide diffusion extracellular to periplasm | 4-Hydroxybenzyl Ketoprofen Glucuronide [extracellular space] ⇌ 4-Hydroxybenzyl Ketoprofen Glucuronide [periplasm] | several | - | - | -
Glucuronate transport in via proton symport 4-Hydroxybenzyl Ketoprofen Glucuronide, periplasmatic | 4-Hydroxybenzyl Ketoprofen Glucuronide [periplasm] + H+ [periplasm] → 4-Hydroxybenzyl Ketoprofen Glucuronide [cytosol] + H+ [cytosol] | several | - | - | -
beta-glucuronidase reaction product export 4-Hydroxybenzyl Ketoprofen, periplasmatic | 4-Hydroxybenzyl Ketoprofen [cytosol] → 4-Hydroxybenzyl Ketoprofen [periplasm] | several | - | - | -
4-Hydroxybenzyl Ketoprofen diffusion extracellular to periplasm | 4-Hydroxybenzyl Ketoprofen [extracellular space] ⇌ 4-Hydroxybenzyl Ketoprofen [periplasm] | several | - | - | -
4-Hydroxy Levamisole Glucuronide diffusion extracellular to periplasm | 4-Hydroxy Levamisole Glucuronide [extracellular space] ⇌ 4-Hydroxy Levamisole Glucuronide [periplasm] | several | - | - | -
Glucuronate transport in via proton symport 4-Hydroxy Levamisole Glucuronide, periplasmatic | 4-Hydroxy Levamisole Glucuronide [periplasm] + H+ [periplasm] → 4-Hydroxy Levamisole Glucuronide [cytosol] + H+ [cytosol] | several | - | - | -
beta-glucuronidase reaction product export 4-Hydroxy Levamisole (M1), periplasmatic | 4-Hydroxy Levamisole (M1) [cytosol] → 4-Hydroxy Levamisole (M1) [periplasm] | several | - | - | -
4-Hydroxy Levamisole (M1) diffusion extracellular to periplasm | 4-Hydroxy Levamisole (M1) [extracellular space] ⇌ 4-Hydroxy Levamisole (M1) [periplasm] | several | - | - | -
4-Hydroxymethamphetamine Glucuronide diffusion extracellular to periplasm | 4-Hydroxymethamphetamine Glucuronide [extracellular space] ⇌ 4-Hydroxymethamphetamine Glucuronide [periplasm] | several | - | - | -
Glucuronate transport in via proton symport 4-Hydroxymethamphetamine Glucuronide, periplasmatic | 4-Hydroxymethamphetamine Glucuronide [periplasm] + H+ [periplasm] → 4-Hydroxymethamphetamine Glucuronide [cytosol] + H+ [cytosol] | several | - | - | -
beta-glucuronidase reaction product export 4-Hydroxymethamphetamine, periplasmatic | 4-Hydroxymethamphetamine [cytosol] → 4-Hydroxymethamphetamine [periplasm] | several | - | - | -
4-Hydroxymethamphetamine diffusion extracellular to periplasm | 4-Hydroxymethamphetamine [extracellular space] ⇌ 4-Hydroxymethamphetamine [periplasm] | several | - | - | -
4-Hydroxypropranolol Glucuronide diffusion extracellular to periplasm | 4-Hydroxypropranolol Glucuronide [extracellular space] ⇌ 4-Hydroxypropranolol Glucuronide [periplasm] | several | - | - | -
Glucuronate transport in via proton symport 4-Hydroxypropranolol Glucuronide, periplasmatic | 4-Hydroxypropranolol Glucuronide [periplasm] + H+ [periplasm] → 4-Hydroxypropranolol Glucuronide [cytosol] + H+ [cytosol] | several | - | - | -
beta-glucuronidase reaction product export 4-Hydroxypropanolol, periplasmatic | 4-Hydroxypropanolol [cytosol] → 4-Hydroxypropanolol [periplasm] | several | - | - | -
4-Hydroxypropanolol diffusion extracellular to periplasm | 4-Hydroxypropanolol [extracellular space] ⇌ 4-Hydroxypropanolol [periplasm] | several | - | - | -
4-Hydroxy Triazolam Glucuronide diffusion extracellular to periplasm | 4-Hydroxy Triazolam Glucuronide [extracellular space] ⇌ 4-Hydroxy Triazolam Glucuronide [periplasm] | several | - | - | -
Glucuronate transport in via proton symport 4-Hydroxy Triazolam Glucuronide, periplasmatic | 4-Hydroxy Triazolam Glucuronide [periplasm] + H+ [periplasm] → 4-Hydroxy Triazolam Glucuronide [cytosol] + H+ [cytosol] | several | - | - | -
beta-glucuronidase reaction product export 4-Hydroxytriazolam, periplasmatic | 4-Hydroxytriazolam [cytosol] → 4-Hydroxytriazolam [periplasm] | several | - | - | -
4-Hydroxytriazolam diffusion extracellular to periplasm | 4-Hydroxytriazolam [extracellular space] ⇌ 4-Hydroxytriazolam [periplasm] | several | - | - | -
4-Hydroxyvoriconazole Glucuronide diffusion extracellular to periplasm | 4-Hydroxyvoriconazole Glucuronide [extracellular space] ⇌ 4-Hydroxyvoriconazole Glucuronide [periplasm] | several | - | - | -
Glucuronate transport in via proton symport 4-Hydroxyvoriconazole Glucuronide, periplasmatic | 4-Hydroxyvoriconazole Glucuronide [periplasm] + H+ [periplasm] → 4-Hydroxyvoriconazole Glucuronide [cytosol] + H+ [cytosol] | several | - | - | -
beta-glucuronidase reaction product export 4-Hydroxyvoriconazole, periplasmatic | 4-Hydroxyvoriconazole [cytosol] → 4-Hydroxyvoriconazole [periplasm] | several | - | - | -
4-Hydroxyvoriconazole diffusion extracellular to periplasm | 4-Hydroxyvoriconazole [extracellular space] ⇌ 4-Hydroxyvoriconazole [periplasm] | several | - | - | -
5-aminosalicylic acid (Mesalamine) diffusion extracellular to periplasm | 5-Aminosalicylic Acid (Mesalamine) [extracellular space] ⇌ 5-Aminosalicylic Acid (Mesalamine) [periplasm] | several | - | - | -
5-aminosalicylic acid permease, periplasmatic | 5-Aminosalicylic Acid (Mesalamine) [periplasm] ⇌ 5-Aminosalicylic Acid (Mesalamine) [cytosol] | several | - | - | -
5-Fluorouracil diffusion extracellular to periplasm | 5-Fluorouracil [extracellular space] ⇌ 5-Fluorouracil [periplasm] | several | - | - | -
5-Fluorouracil transport via Faciliated Diffusion, periplasmatic | 5-Fluorouracil [periplasm] ⇌ 5-Fluorouracil [cytosol] | several | - | - | -
5-Methyltetrahydrofolate diffusion extracellular to periplasm | 5-Methyltetrahydrofolate [extracellular space] ⇌ 5-Methyltetrahydrofolate [periplasm] | several | - | - | -
5-hydroxy-fluvastatin-glucuronide diffusion extracellular to periplasm | 5-hydroxy-fluvastatin-glucuronide [extracellular space] ⇌ 5-hydroxy-fluvastatin-glucuronide [periplasm] | several | - | - | -
Glucuronate transport in via proton symport 5-hydroxy-fluvastatin-glucuronide, periplasmatic | 5-hydroxy-fluvastatin-glucuronide [periplasm] + H+ [periplasm] → 5-hydroxy-fluvastatin-glucuronide [cytosol] + H+ [cytosol] | several | - | - | -
beta-glucuronidase reaction product export 5-hydroxy-fluvastatin, periplasmatic | 5-hydroxy-fluvastatin [cytosol] → 5-hydroxy-fluvastatin [periplasm] | several | - | - | -
5-hydroxy-fluvastatin diffusion extracellular to periplasm | 5-hydroxy-fluvastatin [extracellular space] ⇌ 5-hydroxy-fluvastatin [periplasm] | several | - | - | -
5-Hydroxy-Sulfapyridine-O-Glucuronide diffusion extracellular to periplasm | 5-Hydroxy-Sulfapyridine-O-Glucuronide [extracellular space] ⇌ 5-Hydroxy-Sulfapyridine-O-Glucuronide [periplasm] | several | - | - | -
Glucuronate transport in via proton symport 5-Hydroxy-Sulfapyridine-O-Glucuronide, periplasmatic | 5-Hydroxy-Sulfapyridine-O-Glucuronide [periplasm] + H+ [periplasm] → 5-Hydroxy-Sulfapyridine-O-Glucuronide [cytosol] + H+ [cytosol] | several | - | - | -
beta-glucuronidase reaction product export 5-Hydroxy-Sulfapyridine, periplasmatic | 5-Hydroxy-Sulfapyridine [cytosol] → 5-Hydroxy-Sulfapyridine [periplasm] | several | - | - | -
5-Hydroxy-Sulfapyridine diffusion extracellular to periplasm | 5-Hydroxy-Sulfapyridine [extracellular space] ⇌ 5-Hydroxy-Sulfapyridine [periplasm] | several | - | - | -
6-beta-OH-gliclazide-glucuronide diffusion extracellular to periplasm | 6-beta-OH-gliclazide-glucuronide [extracellular space] ⇌ 6-beta-OH-gliclazide-glucuronide [periplasm] | several | - | - | -
Glucuronate transport in via proton symport 6-beta-OH-gliclazide-glucuronide, periplasmatic | 6-beta-OH-gliclazide-glucuronide [periplasm] + H+ [periplasm] → 6-beta-OH-gliclazide-glucuronide [cytosol] + H+ [cytosol] | several | - | - | -
beta-glucuronidase reaction product export 6-beta-OH-gliclazide, periplasmatic | 6-beta-OH-gliclazide [cytosol] → 6-beta-OH-gliclazide [periplasm] | several | - | - | -
6-beta-OH-gliclazide diffusion extracellular to periplasm | 6-beta-OH-gliclazide [extracellular space] ⇌ 6-beta-OH-gliclazide [periplasm] | several | - | - | -
6-hydroxy-fluvastatin-glucuronide diffusion extracellular to periplasm | 6-hydroxy-fluvastatin-glucuronide [extracellular space] ⇌ 6-hydroxy-fluvastatin-glucuronide [periplasm] | several | - | - | -
Glucuronate transport in via proton symport 6-hydroxy-fluvastatin-glucuronide, periplasmatic | 6-hydroxy-fluvastatin-glucuronide [periplasm] + H+ [periplasm] → 6-hydroxy-fluvastatin-glucuronide [cytosol] + H+ [cytosol] | several | - | - | -
beta-glucuronidase reaction product export 6-hydroxy-fluvastatin, periplasmatic | 6-hydroxy-fluvastatin [cytosol] → 6-hydroxy-fluvastatin [periplasm] | several | - | - | -
6-hydroxy-fluvastatin diffusion extracellular to periplasm | 6-hydroxy-fluvastatin [extracellular space] ⇌ 6-hydroxy-fluvastatin [periplasm] | several | - | - | -
7-Aminoclonazepam diffusion extracellular to periplasm | 7-Aminoclonazepam [extracellular space] ⇌ 7-Aminoclonazepam [periplasm] | several | - | - | -
7-beta-OH-gliclazide-glucuronide diffusion extracellular to periplasm | 7-beta-OH-gliclazide-glucuronide [extracellular space] ⇌ 7-beta-OH-gliclazide-glucuronide [periplasm] | several | - | - | -
Glucuronate transport in via proton symport (in),7-beta-OH-gliclazide-glucuronide, periplasmatic | 7-beta-OH-gliclazide-glucuronide [periplasm] + H+ [periplasm] → 7-beta-OH-gliclazide-glucuronide [cytosol] + H+ [cytosol] | several | - | - | -
beta-glucuronidase reaction product export,7-beta-OH-gliclazide, periplasmatic | 7-beta-OH-gliclazide [cytosol] → 7-beta-OH-gliclazide [periplasm] | several | - | - | -
7-beta-OH-gliclazide diffusion extracellular to periplasm | 7-beta-OH-gliclazide [extracellular space] ⇌ 7-beta-OH-gliclazide [periplasm] | several | - | - | -
7-Dehydrochenodeoxycholate diffusion extracellular to periplasm | 7-Dehydrochenodeoxycholate [extracellular space] ⇌ 7-Dehydrochenodeoxycholate [periplasm] | several | - | - | -
3alpha,12alpha-Dihydroxy-7-oxo-5beta-cholanate diffusion extracellular to periplasm | 3alpha,12alpha-Dihydroxy-7-oxo-5beta-cholanate [extracellular space] ⇌ 3alpha,12alpha-Dihydroxy-7-oxo-5beta-cholanate [periplasm] | several | - | - | -
Bile acid transport, 7-Dehydrocholate, periplasmatic | 3alpha,12alpha-Dihydroxy-7-oxo-5beta-cholanate [periplasm] + H+ [periplasm] ⇌ 3alpha,12alpha-Dihydroxy-7-oxo-5beta-cholanate [cytosol] + H+ [cytosol] | several | - | - | -
7-hydroxy-Efavirenz Glucuronide diffusion extracellular to periplasm | 7-hydroxy-Efavirenz Glucuronide [extracellular space] ⇌ 7-hydroxy-Efavirenz Glucuronide [periplasm] | several | - | - | -
Glucuronate transport in via proton symport 7-hydroxy-Efavirenz Glucuronide, periplasmatic | 7-hydroxy-Efavirenz Glucuronide [periplasm] + H+ [periplasm] → 7-hydroxy-Efavirenz Glucuronide [cytosol] + H+ [cytosol] | several | - | - | -
beta-glucuronidase reaction product export 7-hydroxy-Efavirenz, periplasmatic | 7-hydroxy-Efavirenz [cytosol] → 7-hydroxy-Efavirenz [periplasm] | several | - | - | -
7-hydroxy-Efavirenz diffusion extracellular to periplasm | 7-hydroxy-Efavirenz [extracellular space] ⇌ 7-hydroxy-Efavirenz [periplasm] | several | - | - | -
8,14-Dihydroxyefavirenz Glucuronide diffusion extracellular to periplasm | 8,14-Dihydroxyefavirenz Glucuronide [extracellular space] ⇌ 8,14-Dihydroxyefavirenz Glucuronide [periplasm] | several | - | - | -
Glucuronate transport in via proton symport 8 14-Dihydroxyefavirenz Glucuronide, periplasmatic | 8,14-Dihydroxyefavirenz Glucuronide [periplasm] + H+ [periplasm] → 8,14-Dihydroxyefavirenz Glucuronide [cytosol] + H+ [cytosol] | several | - | - | -
beta-glucuronidase reaction product export 8 14-Dihydroxyefavirenz, periplasmatic | 8,14-Dihydroxyefavirenz [cytosol] → 8,14-Dihydroxyefavirenz [periplasm] | several | - | - | -
8,14-Dihydroxyefavirenz diffusion extracellular to periplasm | 8,14-Dihydroxyefavirenz [extracellular space] ⇌ 8,14-Dihydroxyefavirenz [periplasm] | several | - | - | -
8-hydroxy-Efavirenz Glucuronide diffusion extracellular to periplasm | 8-hydroxy-Efavirenz Glucuronide [extracellular space] ⇌ 8-hydroxy-Efavirenz Glucuronide [periplasm] | several | - | - | -
Glucuronate transport in via proton symport 8-hydroxy-Efavirenz Glucuronide, periplasmatic | 8-hydroxy-Efavirenz Glucuronide [periplasm] + H+ [periplasm] → 8-hydroxy-Efavirenz Glucuronide [cytosol] + H+ [cytosol] | several | - | - | -
beta-glucuronidase reaction product export 8-hydroxy-Efavirenz, periplasmatic | 8-hydroxy-Efavirenz [cytosol] → 8-hydroxy-Efavirenz [periplasm] | several | - | - | -
8-hydroxy-Efavirenz diffusion extracellular to periplasm | 8-hydroxy-Efavirenz [extracellular space] ⇌ 8-hydroxy-Efavirenz [periplasm] | several | - | - | -
N-Acetyl-5-Aminosalicylic Acid permease, periplasmatic | N-Acetyl-5-Aminosalicylic Acid [cytosol] ⇌ N-Acetyl-5-Aminosalicylic Acid [periplasm] | several | - | - | -
N-Acetyl-5-Aminosalicylic Acid diffusion extracellular to periplasm | N-Acetyl-5-Aminosalicylic Acid [extracellular space] ⇌ N-Acetyl-5-Aminosalicylic Acid [periplasm] | several | - | - | -
acetoacetate diffusion extracellular to periplasm | Acetoacetate [extracellular space] ⇌ Acetoacetate [periplasm] | several | - | - | -
Acetoacetate Transport via Proton Symport, periplasmatic | Acetoacetate [periplasm] + H+ [periplasm] ⇌ Acetoacetate [cytosol] + H+ [cytosol] | several | - | - | -
acetaldehyde diffusion extracellular to periplasm | Acetaldehyde [extracellular space] ⇌ Acetaldehyde [periplasm] | several | - | - | -
Acetaldehyde Reversible Transport, periplasmatic | Acetaldehyde [periplasm] ⇌ Acetaldehyde [cytosol] | several | - | - | -
N-acetyl-D-glucosamine diffusion extracellular to periplasm | N-acetyl-D-glucosamine [extracellular space] ⇌ N-acetyl-D-glucosamine [periplasm] | several | - | - | -
N-Acetyl-D-glucosamine transport via PEP:Pyr PTS, periplasmatic | N-acetyl-D-glucosamine [periplasm] + Phosphoenolpyruvate [cytosol] → N-acetyl-D-glucosamine 6-phosphate(2-) [cytosol] + Pyruvate [cytosol] | several | - | - | -
N-Acetylisoniazid permease, periplasmatic | N-Acetylisoniazid [cytosol] ⇌ N-Acetylisoniazid [periplasm] | several | - | - | -
N-Acetylisoniazid diffusion extracellular to periplasm | N-Acetylisoniazid [extracellular space] ⇌ N-Acetylisoniazid [periplasm] | several | - | - | -
Acetaminophen glucuronide diffusion extracellular to periplasm | Acetaminophen glucuronide [extracellular space] ⇌ Acetaminophen glucuronide [periplasm] | several | - | - | -
Glucuronate transport in via proton symport Acetaminophen glucuronide, periplasmatic | Acetaminophen glucuronide [periplasm] + H+ [periplasm] → Acetaminophen glucuronide [cytosol] + H+ [cytosol] | several | - | - | -
Acetaminophen Glucuronide diffusion extracellular to periplasm | Acetaminophen Glucuronide [extracellular space] ⇌ Acetaminophen Glucuronide [periplasm] | several | - | - | -
Glucuronate transport in via proton symport Acetaminophen Glucuronide, periplasmatic | Acetaminophen Glucuronide [periplasm] + H+ [periplasm] → Acetaminophen Glucuronide [cytosol] + H+ [cytosol] | several | - | - | -
beta-glucuronidase reaction product export Acetaminophen, periplasmatic | acetaminophen/ paracetamol [cytosol] → acetaminophen/ paracetamol [periplasm] | several | - | - | -
acetaminophen/ paracetamol diffusion extracellular to periplasm | acetaminophen/ paracetamol [extracellular space] ⇌ acetaminophen/ paracetamol [periplasm] | several | - | - | -
Acetyl 4-Aminobenzoylglycine Glucuronide diffusion extracellular to periplasm | Acetyl 4-Aminobenzoylglycine Glucuronide [extracellular space] ⇌ Acetyl 4-Aminobenzoylglycine Glucuronide [periplasm] | several | - | - | -
Glucuronate transport in via proton symport Acetyl 4-Aminobenzoylglycine Glucuronide, periplasmatic | Acetyl 4-Aminobenzoylglycine Glucuronide [periplasm] + H+ [periplasm] → Acetyl 4-Aminobenzoylglycine Glucuronide [cytosol] + H+ [cytosol] | several | - | - | -
beta-glucuronidase reaction product export Acetyl 4-Aminobenzoylglycine, periplasmatic | Acetyl 4-Aminobenzoylglycine [cytosol] → Acetyl 4-Aminobenzoylglycine [periplasm] | several | - | - | -
Acetyl 4-Aminobenzoylglycine diffusion extracellular to periplasm | Acetyl 4-Aminobenzoylglycine [extracellular space] ⇌ Acetyl 4-Aminobenzoylglycine [periplasm] | several | - | - | -
acetate diffusion extracellular to periplasm | Acetate [extracellular space] ⇌ Acetate [periplasm] | several | - | - | -
acetate transporter, periplasmatic | Acetate [periplasm] ⇌ Acetate [cytosol] | several | - | - | -
Adenosine diffusion extracellular to periplasm | Adenosine [extracellular space] ⇌ Adenosine [periplasm] | several | - | - | -
Adenosine Transport Cnt3, periplasmatic | Adenosine [periplasm] + H+ [periplasm] ⇌ Adenosine [cytosol] + H+ [cytosol] | several | - | - | -
Adenosylcobalamin diffusion extracellular to periplasm | Adenosylcobalamin [extracellular space] ⇌ Adenosylcobalamin [periplasm] | several | - | - | -
Adenosylcobalamin transport via ABC system, periplasmatic | Adenosylcobalamin [periplasm] + ATP [cytosol] + H2O [cytosol] → Adenosylcobalamin [cytosol] + ADP [cytosol] + H+ [cytosol] + phosphate [cytosol] | several | - | - | -
Release of B12 by SIMPle Diffusion, periplasmatic | Adenosylcobalamin [cytosol] → Adenosylcobalamin [periplasm] | several | - | - | -